2702.519 (emmamglass/bacterialvaginosis_interactions): Starch and sucrose metabolism
Organism: Gardnerella vaginalis
9 reactions and 13 genes.
The model file names no subsystems; reactions are grouped by the subsystem or pathway that their identifiers have in BiGG, VMH, KEGG or MetaCyc, so a group may be only a fragment of its pathway.
Gene identifiers with a prefix, such as gvh:HMPREF9231_1311, appear to be sequence matches in KEGG and can belong to other species.

1. 1,4-alpha-D-Glucan:orthophosphate alpha-D-glucosyltransferase, EC 2.4.1.1
   Glucose-1-phosphate + Amylose <-> Starch + Phosphate  (cytosol)
   Genes: gvh:HMPREF9231_1311 or gva:HMPREF0424_0610 or gvg:HMPREF0421_20237 or gvh:HMPREF9231_0024 or gvg:HMPREF0421_21227 or cpf:CPF_1087 or gvg:HMPREF0421_21288

2. maltose glucohydrolase, EC 3.2.1.20
   Maltose + H2O <-> 2 ALPHA-D-GLUCOSE  (cytosol)
   Genes: gwc:GWCH70_0704

3. R06088, EC 3.2.1.20, 3.2.1.26, 3.2.1.48
   H2O + Sucrose <-> FRUCTOSE + ALPHA-D-GLUCOSE  (cytosol)
   Genes: gwc:GWCH70_0704

4. Isomaltose 6-alpha-D-glucanohydrolase, EC 3.2.1.10
   Brachiose + H2O <-> beta-D-Glucose + ALPHA-D-GLUCOSE  (cytosol)
   Genes: gvh:HMPREF9231_0082

5. Cellobiose Glucohydrolase, EC 3.2.1.21
   CELB + H2O <-> 2 beta-D-Glucose  (cytosol)
   Genes: now:GBF35_11770

6. Hexokinase, EC 2.7.1.1, 2.7.1.4
   ATP + FRUCTOSE <-> ADP + H+ + 6-O-phosphonato-beta-D-fructofuranose  (cytosol)
   Genes: gvh:HMPREF9231_0350

7. D-Glucoside glucohydrolase, EC 3.2.1.21
   D-Glucoside + H2O <-> ROH + D-Glucose  (cytosol)
   Genes: now:GBF35_11770

8. Maltose alpha-D-glucosylmutase, EC 5.4.99.16
   Maltose <-> TRHL  (cytosol)
   Genes: gvg:HMPREF0421_20243

9. beta-D-Glucose 1-phosphate 1,6-phosphomutase, EC 5.4.2.6
   beta-D-Glucose 1-phosphate <-> beta-D-Glucose 6-phosphate  (cytosol)
   Genes: aarg:Aargi30884_05980

Genes: gvh:HMPREF9231_1311, gva:HMPREF0424_0610, gvg:HMPREF0421_20237, gvh:HMPREF9231_0024, gvg:HMPREF0421_21227, cpf:CPF_1087, gvg:HMPREF0421_21288, gwc:GWCH70_0704, now:GBF35_11770, gvg:HMPREF0421_20243, gvh:HMPREF9231_0350, aarg:Aargi30884_05980, gvh:HMPREF9231_0082